One subsystem of TBepi3256Balanced (celawson87/reverseEcology), a genome-scale metabolic model of an organism or community that the file does not name: 3 reactions and 1 gene.

1. Teichoic acid (glucose substituted) export, EC 3.6.3.40
   Peptidoglycan polymer (n-1 subunits) + Prenol-45n teichoic acid-glucose substituted <-> glycerol teichoic acid (n=45), linked, glucose substituted + Undecaprenylphosphate  (cytoplasm)
   Genes: kb|g.236059.CDS.317 and unknown gene

2. Teichoic acid (unsubstituted) export, EC 3.6.3.40
   Peptidoglycan polymer (n-1 subunits) + Prenol-45n teichoic acid <-> Undecaprenylphosphate + glycerol teichoic acid (n=45), linked, unsubstituted  (cytoplasm)
   Genes: kb|g.236059.CDS.317 and unknown gene

3. Teichoic acid (D-alanine substituted) export, EC 3.6.3.40
   Peptidoglycan polymer (n-1 subunits) + Prenol-45n teichoic acid-alanine substituted <-> Undecaprenylphosphate + glycerol teichoic acid (n=45), linked, D-ala substituted  (cytoplasm)
   Genes: kb|g.236059.CDS.317 and unknown gene

Subsystem: Teichoic and lipoteichoic acids biosynthesis|Rhamnose containing glycans